Starch and sucrose metabolism in Staphylococcus aureus (strain Mu50 / ATCC 700699)
Subsystem of Path2Models BMID000000141501, a genome-scale metabolic model of Staphylococcus aureus (strain Mu50 / ATCC 700699). It holds 14 reactions and 13 genes.
The model assigns no subsystems; reactions are grouped by the KEGG pathway of their KEGG reaction, so a group may be only a fragment of its pathway. Arrows are two-way because the pipeline did not curate directions.

1. alpha-D-Glucose 6-phosphate ketol-isomerase, EC 5.3.1.9
   beta-D-fructofuranose 6-phosphate(2-) ⇌ alpha-D-glucose 6-phosphate(2-)  (intracellular)
   Genes: SAV0962
   KEGG R02740

2. alpha-D-Glucose 1-phosphate 1,6-phosphomutase, EC 5.4.2.10, 5.4.2.2, 5.4.2.5, 5.4.2.6, 5.4.2.8
   alpha-D-glucose 6-phosphate(2-) ⇌ alpha-D-glucose 1-phosphate(2-)  (intracellular)
   Genes: SAV2491
   KEGG R00959

3. UTP:alpha-D-glucose-1-phosphate uridylyltransferase, EC 2.7.7.9
   H(+) + diphosphate(3-) + UDP-D-glucose(2-) ⇌ H(+) + UTP (3-) + alpha-D-glucose 1-phosphate(2-)  (intracellular)
   Genes: SAV2500
   KEGG R00289

4. ATP:alpha-D-glucose 6-phosphotransferase, EC 2.7.1.1, 2.7.1.2
   H(+) + alpha-D-glucose 6-phosphate(2-) + ADP ⇌ ATP + alpha-D-glucose  (intracellular)
   Genes: SAV1547
   KEGG R01786

5. sucrose alpha-glucohydrolase, EC 3.2.1.20, 3.2.1.21, 3.2.1.22, 3.2.1.26, 3.2.1.48
   sucrose + H2O ⇌ beta-D-fructofuranose + alpha-D-glucose  (intracellular)
   Genes: SAV1507 or SAV2041
   KEGG R00802, R06088

6. maltose glucohydrolase, EC 3.2.1.20
   maltose + H2O ⇌ 2 alpha-D-glucose  (intracellular)
   Genes: SAV1507
   KEGG R00028, R06084

7. alpha-D-Glucose 6-phosphate phosphohydrolase, EC 3.1.3.9
   H2O + alpha-D-glucose 6-phosphate(2-) ⇌ phosphate + alpha-D-glucose  (intracellular)
   Genes: SAV1547
   KEGG R01788

8. ATP:D-fructose 6-phosphotransferase, EC 2.7.1.1, 2.7.1.4
   H(+) + ADP + beta-D-fructofuranose 6-phosphate(2-) ⇌ beta-D-fructofuranose + ATP  (intracellular)
   Genes: SAV2040
   KEGG R00760, R00867

9. Sucrose 6-phosphate fructohydrolase, EC 3.2.1.26, 3.2.1.-
   H2O + Sucrose 6-phosphate ⇌ beta-D-fructofuranose + alpha-D-glucose 6-phosphate(2-)  (intracellular)
   Genes: SAV2041
   KEGG R03921

10. protein-Npi-phospho-L-histidine:sugar phosphotransferase, EC 2.7.1.69
   2 H(+) + Sucrose 6-phosphate + Protein histidine ⇌ sucrose + Protein N(pi)-phospho-L-histidine  (intracellular)
   Genes: SAV0192 or SAV2377
   KEGG R00811

11. R02780, EC 2.7.1.69
   2 H(+) + alpha,alpha-trehalose 6-phosphate(2-) + Protein histidine ⇌ alpha,alpha-trehalose + Protein N(pi)-phospho-L-histidine  (intracellular)
   Genes: SAV0474 or SAV1422
   KEGG R02780, R06229

12. Protein-N(pai)-phosphohistidine:sugar N(pai)-phosphotransferase, EC 2.7.1.69
   2 H(+) + maltose 6'-phosphate(2-) + Protein histidine ⇌ maltose + Protein N(pi)-phospho-L-histidine  (intracellular)
   Genes: SAV0242 or SAV1422
   KEGG R04111, R06236

13. 1,4-alpha-D-Glucan:1,4-alpha-D-glucan 4-alpha-D-glycosyltransferase, EC 2.4.1.25
   maltose ⇌ D-glucopyranose + linear maltodextrin  (intracellular)
   Genes: SAV1507
   KEGG R05196, R06069

14. alpha,alpha-Trehalose-6-phosphate phosphoglucohydrolase, EC 3.2.1.122, 3.2.1.93
   H2O + alpha,alpha-trehalose 6-phosphate(2-) ⇌ D-glucopyranose + beta-D-glucose 6-phosphate(2-)  (intracellular)
   Genes: SAV0475
   KEGG R00837, R06113